Methionine and cysteine metabolism in Bacteroides uniformis dnLKV2
Subsystem of AGORA2 Bacteroides uniformis dnLKV2, a genome-scale metabolic model of Bacteroides uniformis dnLKV2, version 2.01. It holds 20 reactions and 25 genes.

1. S-adenosylhomocysteine nucleosidase reversible, EC 3.2.2.9
   S-Adenosyl-L-homocysteine + H2O <=> Adenine + S-Ribosyl-L-homocysteine  (cytosol)
   Genes: (C801_RS03050 or C801_RS10085) and (C801_RS03050 or C801_RS10085)

2. S-ribosylhomocysteine cleavage enzyme, EC 4.4.1.21
   S-Ribosyl-L-homocysteine => 4,5-dihydroxy-2,3-pentanedione + L-homocysteine  (cytosol)
   Genes: C801_RS03055

3. O-Acetyl-L-homoserine acetate-lyase, EC 2.5.1.49
   O-Acetyl-L-homoserine + Reduced thioredoxin + thiosulfate(2-) <=> Acetate + H+ + L-homocysteine + Sulfite + Oxidized thioredoxin  (cytosol)
   Genes: C801_RS10625 or C801_RS07645

4. cysteine synthase (Thiosulfate), EC 2.5.1.47
   O-Acetyl-L-serine + Reduced thioredoxin + thiosulfate(2-) <=> Acetate + L-cysteine + H+ + Sulfite + Oxidized thioredoxin  (cytosol)
   Genes: C801_RS09450 or C801_RS02510

5. Cysteine Desulfhydrase, EC 4.4.1.1
   L-cysteine + H2O => Hydrogen sulfide + Ammonium + Pyruvate  (cytosol)
   Genes: C801_RS04770

6. O-acetylhomoserine (thiol)-lyase, EC 2.5.1.49
   O-Acetyl-L-homoserine + Hydrogen sulfide => Acetate + H+ + L-homocysteine  (cytosol)
   Genes: 1235787.3.1604.peg or 1235787.3.2221.peg

7. Cystathionine Beta-Synthase, EC 4.2.1.22
   L-homocysteine + L-serine => L-cystathionine + H2O  (cytosol)
   Genes: 1235787.3.1982_5.peg or 1235787.3.534_5.peg

8. Cystathionine G-Lyase, EC 4.4.1.1
   L-cystathionine + H2O => 2-Oxobutanoate + L-cysteine + Ammonium  (cytosol)

9. cystathionine b-lyase, EC 4.4.1.8
   L-cystathionine + H2O => L-homocysteine + Ammonium + Pyruvate  (cytosol)
   Genes: 1235787.3.1002_13.peg

10. 5-MethyltetrahydrofolateL-homocysteine S-methyltransferase, EC 2.1.1.13
   5-Methyltetrahydrofolate + L-homocysteine <=> H+ + L-methionine + 5,6,7,8-Tetrahydrofolate  (cytosol)
   Genes: C801_RS06915 or C801_RS11200

11. Methionine Adenosyltransferase, EC 2.5.1.6
   ATP + H2O + L-methionine => S-Adenosyl-L-methionine + phosphate + Diphosphate  (cytosol)
   Genes: C801_RS02260

12. S-adenosyl-L-methionine:S-adenosyl-L-methionine 3-amino-3-carboxypropyltransferase
   3 S-Adenosyl-L-methionine <=> 3 5-Methylthioadenosine + 4 H+ + Nicotianamine  (cytosol)
   Genes: C801_RS09450 or C801_RS02510

13. L-methionine-S-oxide reductase, reversible, EC 1.8.4.13, 1.8.4.14
   L-Methionine Sulfoxide + Reduced thioredoxin <=> H2O + L-methionine + Oxidized thioredoxin  (cytosol)
   Genes: C801_RS08265

14. 5 methyltetrahydropteroyltriglutamate homocysteine S methyltransferase, EC 2.1.1.14
   5 Methyltetrahydropteroyltri L glutamate + L-homocysteine => L-methionine + Tetrahydropteroyltri L glutamate  (cytosol)
   Genes: 1235787.3.3174_20.peg

15. 3-sulfolactate bisulfite-lyase
   3-Sulfolactate <=> H+ + Pyruvate + Sulfite  (cytosol)
   Genes: C801_RS18105 or WP_016272923.1 or WP_005832456.1

16. cysteine synthase, EC 2.5.1.47
   O-Acetyl-L-serine + Hydrogen sulfide => Acetate + L-cysteine + H+  (cytosol)
   Genes: 1235787.3.1982_5.peg or 1235787.3.534_5.peg

17. O-succinylhomoserine lyase (H2S), irreversible, EC 4.2.99.9
   Hydrogen sulfide + O-Succinyl-L-homoserine => H+ + L-homocysteine + Succinate  (cytosol)
   Genes: C801_RS10625 or C801_RS07645

18. homoserine O-succinyltransferase, EC 2.3.1.46
   L-homoserine + Succinyl-CoA => CoA + O-Succinyl-L-homoserine  (cytosol)
   Genes: 1235787.3.3632.peg

19. Serine acetyltransferase (EC 2.3.1.30)
   Acetyl-CoA + L-serine => O-Acetyl-L-serine + CoA  (cytosol)
   Genes: 1235787.3.1474_4.peg or 1235787.3.533_1.peg

20. L-Serine Ammonia-Lyase Ec:4.3.1.17
   L-serine => Ammonium + Pyruvate  (cytosol)
   Genes: C801_RS06470 and C801_RS06470

Genes: C801_RS03050, C801_RS10085, 1235787.3.1604.peg, 1235787.3.2221.peg, C801_RS10625, C801_RS07645, C801_RS09450, C801_RS02510, C801_RS04770, 1235787.3.1982_5.peg, 1235787.3.534_5.peg, 1235787.3.1002_13.peg, 1235787.3.3632.peg, C801_RS02260, C801_RS08265, C801_RS06915, C801_RS11200, 1235787.3.3174_20.peg, C801_RS03055, 1235787.3.1474_4.peg, 1235787.3.533_1.peg, C801_RS18105, WP_016272923.1, WP_005832456.1, C801_RS06470